One subsystem of P2_D4 (Mvgnu/glyclact), a genome-scale metabolic model of an organism or community that the file does not name: 16 reactions and 20 genes.
The model file names no subsystems; reactions are grouped by the subsystem or pathway that their identifiers have in BiGG, VMH, KEGG or MetaCyc, so a group may be only a fragment of its pathway.

1. 4-hydroxy-L-threonine aldolase
   4-Hydroxy-L-threonine <-> Glycolaldehyde + Glycine  (cytosol)
   Genes: EOLJMFIJ_00659

2. Glycine hydroxymethyltransferase, reversible, EC 2.1.2.1
   L-Serine + 5,6,7,8-Tetrahydrofolate <-> Glycine + H2O + 5,10-Methylenetetrahydrofolate  (cytosol)
   Genes: EOLJMFIJ_03895

3. Glycine C-acetyltransferase, EC 2.3.1.29, 2.3.1.37
   Acetyl-CoA + Glycine <-> L-2-Amino-3-oxobutanoate + CoA  (cytosol)
   Genes: EOLJMFIJ_02552

4. (S)-alpha-hydroxyglutarate dehydrogenase, EC 1.1.1.272, 1.1.1.399
   (S)-2-Hydroxyglutarate + NAD+ <-> 2-Oxoglutarate + H+ + NADH  (cytosol)
   Genes: EOLJMFIJ_00372

5. D-serine dehydrogenase
   NADP+ + D-Serine <-> 2-Aminomalonate semialdehyde + H+ + NADPH  (cytosol)
   Genes: EOLJMFIJ_01152

6. L-serine dehydrogenase, EC 1.1.1.276
   NADP+ + L-Serine <-> 2-Aminomalonate semialdehyde + H+ + NADPH  (cytosol)
   Genes: EOLJMFIJ_01152 or EOLJMFIJ_02305

7. Glycerate kinase, EC 2.7.1.165, 2.7.1.31
   ATP + (R)-Glycerate -> D-Glycerate 2-phosphate + ADP + H+  (cytosol)
   Genes: EOLJMFIJ_00157

8. Phosphoglycerate dehydrogenase, EC 1.1.1.95
   3-Phospho-D-glycerate + NAD+ -> 3-Phosphohydroxypyruvate + H+ + NADH  (cytosol)
   Genes: EOLJMFIJ_00372 or EOLJMFIJ_03418

9. Phosphoserine transaminase, EC 2.6.1.52
   3-Phosphohydroxypyruvate + L-Glutamate -> 2-Oxoglutarate + O-Phospho-L-serine  (cytosol)
   Genes: EOLJMFIJ_00696

10. Phosphoserine phosphatase (L-serine), EC 3.1.3.3
   H2O + O-Phospho-L-serine -> Phosphate + L-Serine  (cytosol)
   Genes: EOLJMFIJ_02730 or EOLJMFIJ_03424 or EOLJMFIJ_04684

11. L-serine deaminase, EC 4.3.1.15, 4.3.1.17, 4.3.1.19
   L-Serine -> Ammonium + Pyruvate  (cytosol)
   Genes: EOLJMFIJ_00160 or EOLJMFIJ_02196 or EOLJMFIJ_04456 or (EOLJMFIJ_02196 and EOLJMFIJ_04456)

12. Phospho-L-serine phosphatase (periplasmic), EC 3.1.3.3
   H2O + O-Phospho-L-serine -> Phosphate + L-Serine  (periplasm)
   Genes: EOLJMFIJ_01715 or EOLJMFIJ_04298

13. Sarcosine oxidase, EC 1.5.3.1
   H2O + O2 + Sarcosine -> Formaldehyde + Glycine + Hydrogen peroxide  (cytosol)
   Genes: EOLJMFIJ_03962

14. D-serine deaminase, EC 4.3.1.18
   D-Serine -> Ammonium + Pyruvate  (cytosol)
   Genes: EOLJMFIJ_02640

15. S-2-hydroxyglutarate oxidase
   (S)-2-Hydroxyglutarate + O2 -> 2-Oxoglutarate + Hydrogen peroxide  (cytosol)

16. L-threonine dehydrogenase, EC 1.1.1.103
   NAD+ + L-Threonine -> L-2-Amino-3-oxobutanoate + H+ + NADH  (cytosol)
   Genes: EOLJMFIJ_02551

Genes: EOLJMFIJ_00659, EOLJMFIJ_00372, EOLJMFIJ_01152, EOLJMFIJ_03895, EOLJMFIJ_02552, EOLJMFIJ_00157, EOLJMFIJ_02305, EOLJMFIJ_03418, EOLJMFIJ_00696, EOLJMFIJ_02730, EOLJMFIJ_03424, EOLJMFIJ_04684, EOLJMFIJ_01715, EOLJMFIJ_04298, EOLJMFIJ_03962, EOLJMFIJ_02640, EOLJMFIJ_00160, EOLJMFIJ_02196, EOLJMFIJ_04456, EOLJMFIJ_02551

Subsystem: Glycine and Serine Metabolism